Benzoate degradation in Rhodobacter sphaeroides (strain ATCC 17023 / 2.4.1 / NCIB 8253 / DSM 158)
Subsystem of Path2Models BMID000000140612, a genome-scale metabolic model of Rhodobacter sphaeroides (strain ATCC 17023 / 2.4.1 / NCIB 8253 / DSM 158). It holds 21 reactions and 31 genes.
The model assigns no subsystems; reactions are grouped by the KEGG pathway of their KEGG reaction, so a group may be only a fragment of its pathway. Arrows are two-way because the pipeline did not curate directions.

reaction | equation | compartment | EC | gene rule | PMID
(S)-3-Hydroxybutanoyl-CoA hydro-lyase | H2O + crotonoyl-CoA(4-) ⇌ (S)-3-hydroxybutanoyl-CoA(4-) | intracellular | 4.2.1.-, 4.2.1.116, 4.2.1.17, 4.2.1.55 | RSP_2196 or RSP_1340 or MetaCyc_GJAS_3127_MONOMER or MetaCyc_GJAS_2935_MONOMER | -
(S)-3-Hydroxybutanoyl-CoA:NADP+ oxidoreductase | H(+) + acetoacetyl-CoA(4-) + NADPH ⇌ (S)-3-hydroxybutanoyl-CoA(4-) + NADP(+) | intracellular | 1.1.1.157, 1.1.1.35 | RSP_1687 or RSP_2196 or RSP_3535 | -
3-oxoadipate:NADP+ oxidoreductase | H(+) + maleylacetate + NADPH ⇌ NADP(+) + 3-oxoadipate | intracellular | 1.3.1.32 | MetaCyc_GJAS_3660_MONOMER | -
4-carboxymethylbut-3-en-4-olide enol-lactonohydrolase | H2O + 5-oxo-4,5-dihydro-2-furylacetate ⇌ H(+) + 3-oxoadipate | intracellular | 3.1.1.24 | RSP_2251 or RSP_3962 or MetaCyc_GJAS_861_MONOMER or MetaCyc_GJAS_4038_MONOMER | -
Acetyl-CoA:acetyl-CoA C-acetyltransferase | CoA + acetoacetyl-CoA(4-) ⇌ 2 acetyl-CoA(4-) | intracellular | 2.3.1.16, 2.3.1.9 | RSP_0745 or RSP_1354 or RSP_2197 or RSP_3184 | -
R05586 | CoA + 3-oxopimeloyl-CoA(5-) ⇌ acetyl-CoA(4-) + glutaryl-CoA(5-) | intracellular | 2.3.1.- | RSP_7377 | -
Succinyl-CoA:acetyl-CoA C-acyltransferase | CoA + 3-oxoadipyl-CoA(5-) ⇌ acetyl-CoA(4-) + succinyl-CoA(5-) | intracellular | 2.3.1.-, 2.3.1.16, 2.3.1.174 | RSP_3536 | -
acetaldehyde:NAD+ oxidoreductase (CoA-acetylating) | H(+) + NADH(2-) + acetyl-CoA(4-) ⇌ CoA + acetaldehyde + NAD(+) | intracellular | 1.2.1.10 | MetaCyc_GJAS_3879_MONOMER or MetaCyc_GJAS_930_MONOMER or MetaCyc_GJAS_2974_MONOMER | -
4-hydroxy-2-oxopentanoate pyruvate-lyase (acetaldehyde-forming) | pyruvate + acetaldehyde ⇌ 4-hydroxy-2-oxopentanoate | intracellular | 4.1.3.39 | - | -
R02601 | H2O + 2-Hydroxy-2,4-pentadienoate ⇌ 4-hydroxy-2-oxopentanoate | intracellular | 4.2.1.-, 4.2.1.80 | MetaCyc_GJAS_1825_MONOMER | -
benzene,NADH:oxygene 1,2-oxidoreductase | H(+) + NADH(2-) + benzene + dioxygen ⇌ cis-1,2-dihydrobenzene-1,2-diol + NAD(+) | intracellular | 1.14.12.3 | RSP_0900 | -
2-Hydroxymuconate semialdehyde:NAD+ 6-oxidoreductase | 2-Hydroxymuconate semialdehyde + H2O + NAD(+) ⇌ H(+) + NADH(2-) + (3E)-2-oxohex-3-enedioate | intracellular | 1.2.1.-, 1.2.1.32, 1.2.1.85 | MetaCyc_GJAS_3996_MONOMER | -
2,3-dihydroxybenzenesulfonate 2,3-dioxygenase | H2O + 2,3-dihydroxybenzenesulfonate + dioxygen ⇌ 2 H(+) + (3E)-2-oxohex-3-enedioate + HSO(3)(-) | intracellular | 1.13.11.2 | RSP_3021 or MetaCyc_GJAS_3155_MONOMER | -
4-Oxalocrotonate carboxy-lyase | H(+) + (3E)-2-oxohex-3-enedioate ⇌ CO(2) + 2-Hydroxy-2,4-pentadienoate | intracellular | 4.1.1.77 | - | -
2-hydroxymuconate-semialdehyde formylhydrolase | 2-Hydroxymuconate semialdehyde + H2O ⇌ H(+) + formate + 2-Hydroxy-2,4-pentadienoate | intracellular | 3.7.1.9 | - | -
4-Carboxymuconolactone carboxy-lyase | H(+) + 2-(carboxylatomethyl)-5-oxo-2,5-dihydro-2-furoate(2-) ⇌ CO(2) + 5-oxo-4,5-dihydro-2-furylacetate | intracellular | 4.1.1.44 | RSP_2524 or MetaCyc_GJAS_4090_MONOMER or MetaCyc_GJAS_1145_MONOMER | -
4-carboxy-4-hydroxy-2-oxoadipate oxaloacetate-lyase (pyruvate-forming) | pyruvate + oxaloacetate ⇌ 2-hydroxy-4-oxobutane-1,2,4-tricarboxylate | intracellular | 4.1.3.17, 4.1.3.- | RSP_3170 or MetaCyc_GJAS_3799_MONOMER | -
4-hydroxy-4-methyl-2-oxoglutarate pyruvate-lyase (pyruvate-forming) | 2 pyruvate ⇌ 4-hydroxy-4-methyl-2-oxoglutarate(2-) | intracellular | 4.1.3.17 | RSP_3170 or MetaCyc_GJAS_3799_MONOMER | -
Catechol:oxygen 2,3-oxidoreductase (decyclizing) | H(+) + 2-Hydroxymuconate semialdehyde ⇌ H(+) + catechol + dioxygen | intracellular | 1.13.11.2 | RSP_3021 or MetaCyc_GJAS_3155_MONOMER | -
Protocatechuate:oxygen 3,4-oxidoreductase (decyclizing) | 2 H(+) + 3-carboxy-cis,cis-muconate(3-) ⇌ 3,4-dihydroxybenzoate + dioxygen | intracellular | 1.13.11.3 | - | -
2-Carboxy-2,5-dihydro-5-oxofuran-2-acetate lyase (decyclizing) | H(+) + 3-carboxy-cis,cis-muconate(3-) ⇌ 2-(carboxylatomethyl)-5-oxo-2,5-dihydro-2-furoate(2-) | intracellular | 5.5.1.2 | MetaCyc_GJAS_832_MONOMER | -